One subsystem of SRR9274607.asm1 (Gibbons-Lab/2021_microbiome_course_data), a genome-scale metabolic model of an organism or community that the file does not name: 6 reactions and 6 genes.
The model file names no subsystems; reactions are grouped by the subsystem or pathway that their identifiers have in BiGG, VMH, KEGG or MetaCyc, so a group may be only a fragment of its pathway.

reaction | equation | compartment | EC | gene rule | PMID
ABG4t2 | 4-aminobenzoate-glutamate [extracellular space] + H+ [extracellular space] → 4-aminobenzoate-glutamate [cytosol] + H+ [cytosol] | several | - | k141_845_58 | -
CAt6 | Calcium [cytosol] + Sodium [extracellular space] ⇌ Calcium [extracellular space] + Sodium [cytosol] | several | - | k141_1743_83 | -
GALt2_3 | Beta D-Galactose [extracellular space] + H+ [extracellular space] → Beta D-Galactose [cytosol] + H+ [cytosol] | several | - | - | -
NAt6 | H+ [extracellular space] + Sodium [extracellular space] → H+ [cytosol] + Sodium [cytosol] | several | - | k141_1319_94 or k141_758_13 | -
D sorbitol transport in via proton symport | H+ [extracellular space] + D-Sorbitol [extracellular space] → H+ [cytosol] + D-Sorbitol [cytosol] | several | - | k141_1743_72 | -
Major Facilitator(MFS) TCDB:2.A.1.14.6 | Sodium [extracellular space] + Phosphate [extracellular space] → Sodium [cytosol] + Phosphate [cytosol] | several | - | k141_2188_104 | -

Subsystem: Secondary transporters